Unassigned in Staphylococcus aureus M0844
Subsystem of AGORA2 Staphylococcus aureus M0844, a genome-scale metabolic model of Staphylococcus aureus M0844, version 2.01. It holds 5 reactions and 4 genes.

- ATP + H+ + Propionate → Propinol adenylate + Diphosphate in the cytosol. Propanoate:CoA ligase (AMP-forming) irreversible, encoded by U3M_RS15845.
- Propinol adenylate + CoA ⇌ AMP + H+ + Propanoyl-CoA in the cytosol. Propinol Adenylate:Coa Ligase (AMP-Forming) Ec:6.2.1.17 Ec:6.2.1.1, encoded by U3M_RS15845. MetaNetX MNXR5630.
- ATP + D-glycerate → 3-Phospho-D-glycerate + ADP + H+ in the cytosol. ATP:(R)-Glycerate 3-Phosphotransferase Ec:2.7.1.31, encoded by U3M_RS10830 or U3M_RS05915. MetaNetX MNXR2756.
- Isocitrate + NADP+ ⇌ oxalatosuccinate(3-) + H+ + NADPH in the cytosol. Isocitrate:NADP+ Oxidoreductase (Decarboxylating) Ec:1.1.1.42, encoded by U3M_RS15655. KEGG R01899; MetaNetX MNXR105340.
- oxalatosuccinate(3-) + H+ → 2-Oxoglutarate + CO2 in the cytosol. Oxalosuccinate:NADP+ Oxidoreductase (Decarboxylating) Ec:1.1.1.42, encoded by U3M_RS15655. KEGG R00268; MetaNetX MNXR105305.